urea degradation II in an organism that the file does not name
Subsystem of test_dfba_model (Halo-GEM), a genome-scale metabolic model of an organism that the file does not name. It holds 8 reactions and 3 genes.

reaction | equation | compartment | EC | gene rule | PMID
arm_UREASE-RXN_REV: urease (reversible) (arm) | 2 ammonium + CO2 => pmet_UREASE-RXN_REV | cytosol | - | - | -
UREASE-RXN_REVNo1: urease (reversible) (No1) | pmet_UREASE-RXN_REV + 1.1888e-06 prot_TD01GL003594 => H2O + 2 H+ + Urea | cytosol | 3.5.1.5 | TD01GL003594 | -
arm_UREASE-RXN: urease (arm) | H2O + 2 H+ + Urea => pmet_UREASE-RXN | cytosol | - | - | -
UREASE-RXNNo1: urease (No1) | pmet_UREASE-RXN + 1.81637e-08 prot_TD01GL003594 => 2 ammonium + CO2 | cytosol | 3.5.1.5 | TD01GL003594 | -
UREASE-RXNNo2: urease (No2) | pmet_UREASE-RXN + 1.17088e-05 prot_TD01GL003593 => 2 ammonium + CO2 | cytosol | 3.5.1.5 | TD01GL003593 | -
UREASE-RXNNo3: urease (No3) | pmet_UREASE-RXN + 0.00877919 prot_TD01GL003592 => 2 ammonium + CO2 | cytosol | 3.5.1.5 | TD01GL003592 | -
UREASE-RXN_REVNo2: urease (reversible) (No2) | pmet_UREASE-RXN_REV + 9.03621e-10 prot_TD01GL003593 => H2O + 2 H+ + Urea | cytosol | 3.5.1.5 | TD01GL003593 | -
UREASE-RXN_REVNo3: urease (reversible) (No3) | pmet_UREASE-RXN_REV + 1.73401e-06 prot_TD01GL003592 => H2O + 2 H+ + Urea | cytosol | 3.5.1.5 | TD01GL003592 | -

Genes: TD01GL003594, TD01GL003593, TD01GL003592